A KEGG organism pathway
Organism: Haloarcula sp. CBA1115 (Prokaryotes > Archaea > Methanobacteriota > Haloarcula)
Genes are placed on KEGG's reference pathway by orthology. The organism may not use every step.

Genes:
- SG26_10590: peptidylprolyl isomerase [K03767; EC 5.2.1.8]
- SG26_08485: DNA-directed RNA polymerase subunit E'' [K15171]
- nusG (SG26_14740): transcription antiterminator NusG [K15172]

The pathway described above: Viral life cycle - HIV-1 - Haloarcula sp. CBA1115
KEGG pathway hab03250
Class: Genetic Information Processing > Information processing in viruses
